Valine, leucine and isoleucine biosynthesis in Pseudohaemophilus parahaemolyticus
Subsystem of 735.10 (emmamglass/ProbioticsAndWomensHealth), a genome-scale metabolic model of Pseudohaemophilus parahaemolyticus. It holds 17 reactions and 12 genes.
The model file names no subsystems; reactions are grouped by the subsystem or pathway that their identifiers have in BiGG, VMH, KEGG or MetaCyc, so a group may be only a fragment of its pathway.
The model names genes by KEGG entries, such as hpaa:E5Q53_01400. These are probably homologs, not this organism's own genes.

1. (S)-2-acetolactate pyruvate-lyase (carboxylating) (rxn30334_c), EC 2.2.1.6, 4.1.3.18
   2 Pyruvate + H+ -> CO2 + (2S)-2-hydroxy-2-methyl-3-oxobutanoate  (cytosol)
   Genes: hpaa:E5Q53_01400 or hpaa:E5Q53_03050 or hpas:JL26_05320 or hpaa:E5Q53_01395

2. (R)-2,3-Dihydroxy-3-methylbutanoate:NADP+ oxidoreductase (isomerizing) (rxn35351_c), EC 1.1.1.86
   NADPH + H+ + (2S)-2-hydroxy-2-methyl-3-oxobutanoate <-> (2R)-2,3-dihydroxy-3-methylbutanoate + NADP  (cytosol)
   Genes: hpaa:E5Q53_04325

3. (R)-2,3-Dihydroxy-3-methylbutanoate hydro-lyase (rxn35527_c), EC 4.2.1.9
   (2R)-2,3-dihydroxy-3-methylbutanoate -> H2O + 3-Methyl-2-oxobutanoate  (cytosol)
   Genes: hpaa:E5Q53_02285

4. Valine--Pyruvate Aminotransferase (rxn29946_c), EC 2.6.1.66
   Pyruvate + L-Valine <-> L-Alanine + 3-Methyl-2-oxobutanoate  (cytosol)
   Genes: hpaa:E5Q53_02485 or lhk:LHK_02491

5. 2-Isopropylmalate Synthase (rxn30151_c), EC 2.3.3.13, 4.1.3.12
   H2O + Acetyl-CoA + 3-Methyl-2-oxobutanoate -> 2-Isopropylmalate + CoA + H+  (cytosol)
   Genes: hpaa:E5Q53_03225

6. Isopropylmalate Isomerase (rxn27543_c), EC 4.2.1.33
   2-Isopropylmalate <-> H2O + 2-Isopropylmaleate  (cytosol)
   Genes: hpaa:E5Q53_03065 or hpaa:E5Q53_03060

7. Isopropylmalate Isomerase (rxn33015_c), EC 4.2.1.33
   3-Isopropylmalate <-> 2-Isopropylmaleate + H2O  (cytosol)
   Genes: hpaa:E5Q53_03065 or hpaa:E5Q53_03060

8. (S)-2-Acetolactate methylmutase (rxn32500_c), EC 1.1.1.86, 5.4.99.3
   (2S)-2-hydroxy-2-methyl-3-oxobutanoate <-> 2-Oxo-3-hydroxyisovalerate  (cytosol)
   Genes: hpaa:E5Q53_04325

9. (R)-2,3-Dihydroxy-3-methylbutanoate:NADP+ oxidoreductase (rxn31783_c), EC 1.1.1.86
   NADP + 2,3-Dihydroxy-isovalerate <-> NADPH + H+ + 2-Oxo-3-hydroxyisovalerate  (cytosol)
   Genes: hpaa:E5Q53_04325

10. (2R,3S)-3-isopropylmalate:NAD+ oxidoreductase (rxn37956_c), EC 1.1.1.85
   3-Isopropylmalate + NAD <-> 2-isopropyl-3-oxosuccinate + NADH + H+  (cytosol)
   Genes: hpaa:E5Q53_08770

11. (R)-2-Methylmalate Hydro-Lyase (rxn32196_c), EC 4.2.1.35
   D-Citramalate <-> H2O + Citraconate  (cytosol)
   Genes: hpaa:E5Q53_03065 or hpaa:E5Q53_03060

12. 2-methylmaleate hydratase (rxn33387_c)
   Citraconate + H2O <-> D-erythro-3-Methylmalate  (cytosol)
   Genes: hpaa:E5Q53_03065 or hpaa:E5Q53_03060

13. (2R,3S)-3-methylmalate:NAD+ oxidoreductase (rxn32091_c), EC 1.1.1.85
   D-erythro-3-Methylmalate + NAD -> NADH + CO2 + 2-Oxobutyrate  (cytosol)
   Genes: hpaa:E5Q53_08770

14. Acetolactate Synthase (rxn27667_c), EC 2.2.1.6
   Pyruvate + H+ + 2-Oxobutyrate <-> CO2 + 2-Aceto-2-hydroxybutanoate  (cytosol)
   Genes: hpaa:E5Q53_01400 or hpaa:E5Q53_03050 or hpas:JL26_05320 or hpaa:E5Q53_01395

15. (S)-2-Aceto-2-hydroxybutanoate:NADP+ oxidoreductase (isomerizing) (rxn32798_c), EC 1.1.1.86, 5.4.99.3
   2-Aceto-2-hydroxybutanoate <-> (R)-3-Hydroxy-3-methyl-2-oxopentanoate  (cytosol)
   Genes: hpaa:E5Q53_04325

16. (R)-2,3-Dihydroxy-3-methylpentanoate:NADP+ oxidoreductase (rxn31982_c), EC 1.1.1.86
   2,3-Dihydroxy-3-methylvalerate + NADP <-> NADPH + H+ + (R)-3-Hydroxy-3-methyl-2-oxopentanoate  (cytosol)
   Genes: hpaa:E5Q53_04325

17. Dihydroxy-Acid Dehydratase (rxn27818_c), EC 4.2.1.9
   2,3-Dihydroxy-3-methylvalerate -> H2O + 3MOP  (cytosol)
   Genes: hpaa:E5Q53_02285